One subsystem of MegaModel for ASV00895 from 2 GCFs (ModelSEED/ProjectNotebooks), a genome-scale metabolic model of an organism or community that the file does not name: 3 reactions and 3 genes.
The model file names no subsystems; reactions are grouped by the subsystem or pathway that their identifiers have in BiGG, VMH, KEGG or MetaCyc, so a group may be only a fragment of its pathway.

- (R)-mevalonate + ATP -> (R)-5-phosphonatomevalonate(3-) + ADP + H+ in the cytosol. Mevalonate Kinase (ATP) Cytosol, encoded by Curtobacterium_flaccumfaciens_MEB126__.RAST.CDS.1916.
- (R)-5-phosphonatomevalonate(3-) + ATP -> (R)-5-Diphosphomevalonate + ADP in the cytosol. Phosphomevalonate Kinase, Cytosol, encoded by Curtobacterium_flaccumfaciens_MEB126__.RAST.CDS.1914.
- (R)-5-Diphosphomevalonate + ATP -> ADP + CO2 + Isopentenyl diphosphate + phosphate in the cytosol. Diphosphomevalonate Decarboxylase, Cytosol, encoded by Curtobacterium_flaccumfaciens_MEB126__.RAST.CDS.1915.

Subsystem: Squalene and cholesterol synthesis